# Phosphatidylcholine Biosynthesis PC(16:0/15:0) (SMP0166426)

Organism: Rattus norvegicus
Category: Metabolite Pathway / Metabolic

## Reactions among these elements
1. Ethanolamine + Adenosine triphosphate => O-Phosphoethanolamine + Adenosine diphosphate + Hydrogen Ion; catalyst: Choline/ethanolamine kinase (Chka)
2. Cytidine triphosphate + O-Phosphoethanolamine => Pyrophosphate + CDP-ethanolamine; catalyst: Ethanolamine-phosphate cytidylyltransferase (Pcyt2)
3. CDP-ethanolamine + DG(16:0/15:0/0:0) => Cytidine monophosphate + PE(16:0/15:0); catalyst: Choline/ethanolaminephosphotransferase
4. S-Adenosylmethionine + PE(16:0/15:0) => S-Adenosylhomocysteine + PE-NMe(16:0/15:0); catalyst: Phosphatidylethanolamine N-methyltransferase
5. PE-NMe(16:0/15:0) + S-Adenosylmethionine => PE-NMe2(16:0/15:0) + S-Adenosylhomocysteine; catalyst: Phosphatidylethanolamine N-methyltransferase
6. S-Adenosylmethionine + PE-NMe2(16:0/15:0) => S-Adenosylhomocysteine + PC(16:0/15:0); catalyst: Phosphatidylethanolamine N-methyltransferase
7. Choline + Adenosine triphosphate => Phosphorylcholine + Adenosine diphosphate; catalyst: Choline/ethanolamine kinase (Chka)
8. Phosphorylcholine + Cytidine triphosphate + Hydrogen Ion => CDP-Choline + Pyrophosphate; catalyst: Choline-phosphate cytidylyltransferase (Pcyt1a)
9. CDP-Choline + DG(16:0/15:0/0:0) => Cytidine monophosphate + Hydrogen Ion + PC(16:0/15:0); catalyst: Choline/ethanolaminephosphotransferase
10. Phosphorylcholine => CDP-Choline; catalyst: Choline-phosphate cytidylyltransferase A (Pcyt2)
11. PS(16:0/15:0) => PE(16:0/15:0) + Carbon dioxide; catalyst: Phosphatidylserine decarboxylase, phosphatidylserine decarboxylase

## Proteins
Ethanolamine-phosphate cytidylyltransferase (Pcyt2, Q6AZ30); Ethanolamine-phosphate cytidylyltransferase (Pcyt2, O88637); Phosphatidylethanolamine N-methyltransferase (Pemt, Q08388); Phosphatidylethanolamine N-methyltransferase (Pemt, Q5BK89); Choline-phosphate cytidylyltransferase; Choline/ethanolamine kinase; Choline/EthanolaminePhosphoTransferase

## Genes in the diagram
Pcyt1b, Etnk2, Selenoi, Pisd

## Metabolites
Adenosine diphosphate; Adenosine triphosphate; Carbon dioxide; CDP-Choline; CDP-ethanolamine; Choline; Cytidine monophosphate; Cytidine triphosphate; DG(16:0/15:0/0:0); Ethanolamine; Hydrogen Ion; O-Phosphoethanolamine; PC(16:0/15:0); PE(16:0/15:0); PE-NMe(16:0/15:0); PE-NMe2(16:0/15:0); Phosphorylcholine; PS(16:0/15:0); Pyrophosphate; S-Adenosylhomocysteine; S-Adenosylmethionine

## Summary
Phosphatidylcholines (PC) are a class of phospholipids that incorporate a phosphocholine headgroup into a diacylglycerol backbone. They are the most abundant phospholipid in eukaryotic cell membranes and has both structural and signalling roles. In eukaryotes, there exist two phosphatidylcholine biosynthesis pathways: the Kennedy pathway and the methylation pathway. The Kennedy pathway begins with the direct phosphorylation of free choline into phosphocholine followed by conversion into CDP-choline and subsequently phosphatidylcholine. It is the major synthesis route in animals. The methylation pathway involves the 3 successive methylations of phosphatidylethanolamine to form phosphatidylcholine. The first reaction of the Kennedy pathway involves the cytosol-localized enzyme choline/ethanolamine kinase catalyzing the conversion of choline into phosphocholine. Second, choline-phosphate cytidylyltransferase, localized to the endoplasmic reticulum membrane, catalyzes the conversion of phosphocholine to CDP-choline. Last, choline/ethanolaminephosphotransferase catalyzes phosphatidylcholine biosynthesis from CDP-choline. It requires either magnesium or manganese ions as cofactors. A parallel Kennedy pathway forms phosphatidylethanolamine from ethanolamine - the only difference being a different enzyme, ethanolamine-phosphate cytidylyltransferase, catalyzing the second step. Phosphatidylethanolamine is also synthesized from phosphatidylserine in the mitochondrial membrane by phosphatidylserine decarboxylase. Phosphatidylethanolamine funnels into the methylation pathway in which phosphatidylethanolamine N-methyltransferase (PEMT) then catalyzes three sequential N-methylation steps to convert phosphatidylethanolamine to phosphatidylcholine. PEMT uses S-adenosyl-L-methionine as a methyl donor.

## References
PMID 10493918, PMID 15489334, PMID 22673903, PMID 15057822, PMID 15632090